Glycerophospholipid metabolism in Bacteroides ovatus ATCC 8483
Subsystem of EMBL GEMs Bacteroides ovatus ATCC 8483, a genome-scale metabolic model of Bacteroides ovatus ATCC 8483. It holds 117 reactions and 15 genes.
The model file names no subsystems; reactions are grouped by the subsystem or pathway that their identifiers have in BiGG, VMH, KEGG or MetaCyc, so a group may be only a fragment of its pathway.

reaction | equation | compartment | EC | gene rule | PMID
2-acyl-glycerophospho-ethanolamine acyltransferase (n-C16:0) | 2-Acyl-sn-glycero-3-phosphoethanolamine (n-C16:0) + ATP + Hexadecanoate (n-C16:0) => AMP + Phosphatidylethanolamine (dihexadecanoyl, n-C16:0) + Diphosphate | cytosol | 2.3.1.40 | Bovatus_RS04685 | -
2-acyl-glycerophospho-glycerol acyltransferase (n-C16:0) | 2-Acyl-sn-glycero-3-phosphoglycerol (n-C16:0) + ATP + Hexadecanoate (n-C16:0) => AMP + Phosphatidylglycerol (dihexadecanoyl, n-C16:0) + Diphosphate | cytosol | - | Bovatus_RS04685 | -
Diacylglycerol kinase (n-C12:0) | 1,2-Diacyl-sn-glycerol (didodecanoyl, n-C12:0) + ATP => ADP + H+ + 1,2-didodecanoyl-sn-glycerol 3-phosphate | cytosol | - | - | -
CDP-diacylglycerol synthetase (n-C12:0) | CTP + H+ + 1,2-didodecanoyl-sn-glycerol 3-phosphate => CDP-1,2-didodecanoylglycerol + Diphosphate | cytosol | 2.7.7.41 | Bovatus_RS20005 or Bovatus_RS20985 or Bovatus_RS22935 | -
Phosphatidylglycerol synthase (n-C12:0) | CDP-1,2-didodecanoylglycerol + Glycerol 3-phosphate => CMP + H+ + Phosphatidylglycerophosphate (didodecanoyl, n-C12:0) | cytosol | 2.7.8.5 | - | -
Phosphatidylglycerol phosphate phosphatase (n-C14:0) | H2O + Phosphatidylglycerophosphate (didodecanoyl, n-C12:0) => Phosphatidylglycerol (didodecanoyl, n-C12:0) + Phosphate | cytosol | 3.1.3.27 | Bovatus_RS07855 | -
Phosphatidylserine syntase (n-C12:0) | CDP-1,2-didodecanoylglycerol + L-Serine => CMP + H+ + Phosphatidylserine (didodecanoyl, n-C12:0) | cytosol | 2.7.8.8 | pssA | -
Phosphatidylserine decarboxylase (n-C12:0) | H+ + Phosphatidylserine (didodecanoyl, n-C12:0) => CO2 + Phosphatidylethanolamine (didodecanoyl, n-C12:0) | cytosol | 4.1.1.65 | Bovatus_RS11180 | -
Diacylglycerol kinase (n-C14:0) | 1,2-Diacyl-sn-glycerol (ditetradecanoyl, n-C14:0) + ATP => ADP + H+ + 1,2-ditetradecanoyl-sn-glycerol 3-phosphate | cytosol | - | - | -
CDP-diacylglycerol synthetase (n-C14:0) | CTP + H+ + 1,2-ditetradecanoyl-sn-glycerol 3-phosphate => CDP-1,2-ditetradecanoylglycerol + Diphosphate | cytosol | 2.7.7.41 | Bovatus_RS20005 or Bovatus_RS20985 or Bovatus_RS22935 | -
Phosphatidylglycerol synthase (n-C14:0) | CDP-1,2-ditetradecanoylglycerol + Glycerol 3-phosphate => CMP + H+ + Phosphatidylglycerophosphate (ditetradecanoyl, n-C14:0) | cytosol | - | - | -
Phosphatidylglycerol phosphate phosphatase (n-C14:0) | H2O + Phosphatidylglycerophosphate (ditetradecanoyl, n-C14:0) => Phosphatidylglycerol (ditetradecanoyl, n-C14:0) + Phosphate | cytosol | - | Bovatus_RS07855 | -
Phosphatidylserine syntase (n-C14:0) | CDP-1,2-ditetradecanoylglycerol + L-Serine => CMP + H+ + Phosphatidylserine (ditetradecanoyl, n-C14:0) | cytosol | - | pssA | -
Phosphatidylserine decarboxylase (n-C14:0) | H+ + Phosphatidylserine (ditetradecanoyl, n-C14:0) => CO2 + Phosphatidylethanolamine (ditetradecanoyl, n-C14:0) | cytosol | - | Bovatus_RS11180 | -
Diacylglycerol kinase (n-C14:1) | 1,2-Diacyl-sn-glycerol (ditetradec-7-enoyl, n-C14:1) + ATP => ADP + H+ + 1,2-ditetradec-7-enoyl-sn-glycerol 3-phosphate | cytosol | - | - | -
CDP-diacylglycerol synthetase (n-C14:1) | CTP + H+ + 1,2-ditetradec-7-enoyl-sn-glycerol 3-phosphate => CDP-1,2-ditetradec-7-enoylglycerol + Diphosphate | cytosol | 2.7.7.41 | Bovatus_RS20985 or Bovatus_RS22935 | -
Phosphatidylglycerol synthase (n-C14:1) | CDP-1,2-ditetradec-7-enoylglycerol + Glycerol 3-phosphate => CMP + H+ + Phosphatidylglycerophosphate (ditetradec-7-enoyl, n-C14:1) | cytosol | - | - | -
Phosphatidylglycerol phosphate phosphatase (n-C14:1) | H2O + Phosphatidylglycerophosphate (ditetradec-7-enoyl, n-C14:1) => Phosphatidylglycerol (ditetradec-7-enoyl, n-C14:1) + Phosphate | cytosol | - | Bovatus_RS07855 | -
Phosphatidylserine syntase (n-C14:1) | CDP-1,2-ditetradec-7-enoylglycerol + L-Serine => CMP + H+ + Phosphatidylserine (ditetradec-7-enoyl, n-C14:1) | cytosol | - | pssA | -
Phosphatidylserine decarboxylase (n-C14:1) | H+ + Phosphatidylserine (ditetradec-7-enoyl, n-C14:1) => CO2 + Phosphatidylethanolamine (ditetradec-7-enoyl, n-C14:1) | cytosol | - | Bovatus_RS11180 | -
Diacylglycerol kinase (n-C16:0) | 1,2-Diacyl-sn-glycerol (dihexadecanoyl, n-C16:0) + ATP => ADP + H+ + 1,2-dihexadecanoyl-sn-glycerol 3-phosphate | cytosol | 2.7.1.107 | - | -
CDP-diacylglycerol synthetase (n-C16:0) | CTP + H+ + 1,2-dihexadecanoyl-sn-glycerol 3-phosphate => CDP-1,2-dihexadecanoylglycerol + Diphosphate | cytosol | 2.7.7.41 | Bovatus_RS20005 or Bovatus_RS20985 or Bovatus_RS22935 | -
Phosphatidylglycerol synthase (n-C16:0) | CDP-1,2-dihexadecanoylglycerol + Glycerol 3-phosphate => CMP + H+ + Phosphatidylglycerophosphate (dihexadecanoyl, n-C16:0) | cytosol | 2.7.8.5 | - | -
Phosphatidylserine syntase (n-C16:0) | CDP-1,2-dihexadecanoylglycerol + L-Serine => CMP + H+ + Phosphatidylserine (dihexadecanoyl, n-C16:0) | cytosol | 2.7.8.8 | pssA | -
Phosphatidylserine decarboxylase (n-C16:0) | H+ + Phosphatidylserine (dihexadecanoyl, n-C16:0) => CO2 + Phosphatidylethanolamine (dihexadecanoyl, n-C16:0) | cytosol | 4.1.1.65 | Bovatus_RS11180 | -
Diacylglycerol kinase (n-C16:1) | 1,2-Diacyl-sn-glycerol (dihexadec-9-enoyl, n-C16:1) + ATP => ADP + H+ + 1,2-dihexadec-9-enoyl-sn-glycerol 3-phosphate | cytosol | - | - | -
CDP-diacylglycerol synthetase (n-C16:1) | CTP + H+ + 1,2-dihexadec-9-enoyl-sn-glycerol 3-phosphate => CDP-1,2-dihexadec-9-enoylglycerol + Diphosphate | cytosol | 2.7.7.41 | Bovatus_RS20005 or Bovatus_RS20985 or Bovatus_RS22935 | -
Phosphatidylglycerol synthase (n-C16:1) | CDP-1,2-dihexadec-9-enoylglycerol + Glycerol 3-phosphate => CMP + H+ + Phosphatidylglycerophosphate (dihexadec-9-enoyl, n-C16:1) | cytosol | 2.7.8.5 | - | -
Phosphatidylglycerol phosphate phosphatase (n-C16:1) | H2O + Phosphatidylglycerophosphate (dihexadec-9-enoyl, n-C16:1) => Phosphatidylglycerol (dihexadec-9-enoyl, n-C16:1) + Phosphate | cytosol | 3.1.3.27 | Bovatus_RS07855 | -
Phosphatidylserine syntase (n-C16:1) | CDP-1,2-dihexadec-9-enoylglycerol + L-Serine => CMP + H+ + Phosphatidylserine (dihexadec-9-enoyl, n-C16:1) | cytosol | 2.7.8.8 | pssA | -
Phosphatidylserine decarboxylase (n-C16:1) | H+ + Phosphatidylserine (dihexadec-9-enoyl, n-C16:1) => CO2 + Phosphatidylethanolamine (dihexadec-9enoyl, n-C16:1) | cytosol | 4.1.1.65 | Bovatus_RS11180 | -
Diacylglycerol kinase (n-C18:1) | 1,2-Diacyl-sn-glycerol (dioctadec-11-enoyl, n-C18:1) + ATP => ADP + H+ + 1,2-dioctadec-11-enoyl-sn-glycerol 3-phosphate | cytosol | - | - | -
CDP-diacylglycerol synthetase (n-C18:1) | CTP + H+ + 1,2-dioctadec-11-enoyl-sn-glycerol 3-phosphate => CDP-1,2-dioctadec-11-enoylglycerol + Diphosphate | cytosol | 2.7.7.41 | Bovatus_RS20005 or Bovatus_RS20985 or Bovatus_RS22935 | -
Phosphatidylglycerol synthase (n-C18:1) | CDP-1,2-dioctadec-11-enoylglycerol + Glycerol 3-phosphate => CMP + H+ + Phosphatidylglycerophosphate (dioctadec-11-enoyl, n-C18:1) | cytosol | 2.7.8.5 | - | -
Phosphatidylglycerol phosphate phosphatase (n-C18:1) | H2O + Phosphatidylglycerophosphate (dioctadec-11-enoyl, n-C18:1) => Phosphatidylglycerol (dioctadec-11-enoyl, n-C18:1) + Phosphate | cytosol | 3.1.3.27 | Bovatus_RS07855 | -
Phosphatidylserine syntase (n-C18:1) | CDP-1,2-dioctadec-11-enoylglycerol + L-Serine => CMP + H+ + Phosphatidylserine (dioctadec-11-enoyl, n-C18:1) | cytosol | 2.7.8.8 | pssA | -
Phosphatidylserine decarboxylase (n-C18:1) | H+ + Phosphatidylserine (dioctadec-11-enoyl, n-C18:1) => CO2 + Phosphatidylethanolamine (dioctadec-11-enoyl, n-C18:1) | cytosol | 4.1.1.65 | Bovatus_RS11180 | -
Lysophospholipase L2 (2-acylglycerophosphoethanolamine, n-C12:0) | 2-Acyl-sn-glycero-3-phosphoethanolamine (n-C12:0) + H2O => Dodecanoate (n-C12:0) + Sn-Glycero-3-phosphoethanolamine + H+ | cytosol | - | - | -
2-acyl-glycerophospho-ethanolamine acyltransferase (n-C12:0) | 2-Acyl-sn-glycero-3-phosphoethanolamine (n-C12:0) + ATP + Dodecanoate (n-C12:0) => AMP + Phosphatidylethanolamine (didodecanoyl, n-C12:0) + Diphosphate | cytosol | - | Bovatus_RS04685 | -
2-acyl-glycerophospho-glycerol acyltransferase (n-C12:0) | 2-Acyl-sn-glycero-3-phosphoglycerol (n-C12:0) + ATP + Dodecanoate (n-C12:0) => AMP + Phosphatidylglycerol (didodecanoyl, n-C12:0) + Diphosphate | cytosol | - | Bovatus_RS04685 | -
Glycerophosphodiester phosphodiesterase (Glycerophosphoethanolamine) | Sn-Glycero-3-phosphoethanolamine + H2O => Ethanolamine + Glycerol 3-phosphate + H+ | cytosol | 3.1.4.46 | Bovatus_RS05855 or Bovatus_RS00425 or Bovatus_RS16630 or Bovatus_RS16600 | -
Glycerol-3-phosphate acyltransferase (C12:0) | Dodecanoyl-ACP (n-C12:0ACP) + Glycerol 3-phosphate => 1-dodecanoyl-sn-glycerol 3-phosphate + Acyl carrier protein | cytosol | 2.3.1.15 | - | -
1-tetradecanoyl-sn-glycerol 3-phosphate O-acyltransferase (n-C12:0) | 1-dodecanoyl-sn-glycerol 3-phosphate + Dodecanoyl-ACP (n-C12:0ACP) => Acyl carrier protein + 1,2-didodecanoyl-sn-glycerol 3-phosphate | cytosol | 2.3.1.51 | Bovatus_RS00600 or Bovatus_RS22930 | -
Glycerol-3-phosphate acyltransferase (C14:0) | Glycerol 3-phosphate + Myristoyl-ACP (n-C14:0ACP) => 1-tetradecanoyl-sn-glycerol 3-phosphate + Acyl carrier protein | cytosol | 2.3.1.15 | - | -
1-tetradecanoyl-sn-glycerol 3-phosphate O-acyltransferase (n-C14:0) | 1-tetradecanoyl-sn-glycerol 3-phosphate + Myristoyl-ACP (n-C14:0ACP) => Acyl carrier protein + 1,2-ditetradecanoyl-sn-glycerol 3-phosphate | cytosol | 2.3.1.51 | Bovatus_RS00600 or Bovatus_RS22930 | -
Glycerol-3-phosphate acyltransferase (C14:1) | Glycerol 3-phosphate + Cis-tetradec-7-enoyl-[acyl-carrier protein] (n-C14:1) => 1-tetradec-7-enoyl-sn-glycerol 3-phosphate + Acyl carrier protein | cytosol | 2.3.1.15 | - | -
1-tetradec-7-enoyl-sn-glycerol 3-phosphate O-acyltransferase (n-C14:1) | 1-tetradec-7-enoyl-sn-glycerol 3-phosphate + Cis-tetradec-7-enoyl-[acyl-carrier protein] (n-C14:1) => Acyl carrier protein + 1,2-ditetradec-7-enoyl-sn-glycerol 3-phosphate | cytosol | 2.3.1.51 | Bovatus_RS00600 | -
Glycerol-3-phosphate acyltransferase (C16:0) | Glycerol 3-phosphate + Palmitoyl-ACP (n-C16:0ACP) => 1-hexadecanoyl-sn-glycerol 3-phosphate + Acyl carrier protein | cytosol | 2.3.1.15 | - | -
1-hexadecanoyl-sn-glycerol 3-phosphate O-acyltransferase (n-C16:0) | 1-hexadecanoyl-sn-glycerol 3-phosphate + Palmitoyl-ACP (n-C16:0ACP) => Acyl carrier protein + 1,2-dihexadecanoyl-sn-glycerol 3-phosphate | cytosol | 2.3.1.51 | Bovatus_RS19870 or Bovatus_RS00600 or Bovatus_RS22930 | -
Glycerol-3-phosphate acyltransferase (C16:1) | Glycerol 3-phosphate + Cis-hexadec-9-enoyl-[acyl-carrier protein] (n-C16:1) => 1-hexadec-9-enoyl-sn-glycerol 3-phosphate + Acyl carrier protein | cytosol | 2.3.1.15 | - | -
1-hexadec-7-enoyl-sn-glycerol 3-phosphate O-acyltransferase (n-C16:1) | 1-hexadec-9-enoyl-sn-glycerol 3-phosphate + Cis-hexadec-9-enoyl-[acyl-carrier protein] (n-C16:1) => Acyl carrier protein + 1,2-dihexadec-9-enoyl-sn-glycerol 3-phosphate | cytosol | 2.3.1.51 | Bovatus_RS00600 or Bovatus_RS22930 | -
Glycerol-3-phosphate acyltransferase (C18:0) | Glycerol 3-phosphate + Octadecanoyl-ACP (n-C18:0ACP) => 1-octadecanoyl-sn-glycerol 3-phosphate + Acyl carrier protein | cytosol | 2.3.1.15 | - | -
1-octadecanoyl-sn-glycerol 3-phosphate O-acyltransferase (n-C18:0) | 1-octadecanoyl-sn-glycerol 3-phosphate + Octadecanoyl-ACP (n-C18:0ACP) => Acyl carrier protein + 1,2-dioctadecanoyl-sn-glycerol 3-phosphate | cytosol | 2.3.1.51 | Bovatus_RS00600 or Bovatus_RS22930 | -
CDP-diacylglycerol synthetase (n-C18:0) | CTP + H+ + 1,2-dioctadecanoyl-sn-glycerol 3-phosphate => CDP-1,2-dioctadecanoylglycerol + Diphosphate | cytosol | 2.7.7.41 | Bovatus_RS20005 or Bovatus_RS20985 or Bovatus_RS22935 | -
Phosphatidylglycerol synthase (n-C18:0) | CDP-1,2-dioctadecanoylglycerol + Glycerol 3-phosphate => CMP + H+ + Phosphatidylglycerophosphate (dioctadecanoyl, n-C18:0) | cytosol | 2.7.8.5 | - | -
Phosphatidylglycerol phosphate phosphatase (n-C18:0) | H2O + Phosphatidylglycerophosphate (dioctadecanoyl, n-C18:0) => Phosphatidylglycerol (dioctadecanoyl, n-C18:0) + Phosphate | cytosol | 3.1.3.27 | Bovatus_RS07855 | -
Phosphatidylserine syntase (n-C18:0) | CDP-1,2-dioctadecanoylglycerol + L-Serine => CMP + H+ + Phosphatidylserine (dioctadecanoyl, n-C18:0) | cytosol | 2.7.8.8 | pssA | -
Phosphatidylserine decarboxylase (n-C18:0) | H+ + Phosphatidylserine (dioctadecanoyl, n-C18:0) => CO2 + Phosphatidylethanolamine (dioctadecanoyl, n-C18:0) | cytosol | 4.1.1.65 | Bovatus_RS11180 | -
Glycerol-3-phosphate acyltransferase (C18:1) | Glycerol 3-phosphate + Cis-octadec-11-enoyl-[acyl-carrier protein] (n-C18:1) => 1-octadec-11-enoyl-sn-glycerol 3-phosphate + Acyl carrier protein | cytosol | 2.3.1.15 | - | -
1-octadec-7-enoyl-sn-glycerol 3-phosphate O-acyltransferase (n-C18:1) | 1-octadec-11-enoyl-sn-glycerol 3-phosphate + Cis-octadec-11-enoyl-[acyl-carrier protein] (n-C18:1) => Acyl carrier protein + 1,2-dioctadec-11-enoyl-sn-glycerol 3-phosphate | cytosol | 2.3.1.51 | Bovatus_RS00600 or Bovatus_RS22930 | -
Glycerol-3-phosphate dehydrogenase (NAD) | Glycerol 3-phosphate + NAD+ <=> Dihydroxyacetone phosphate + H+ + NADH | cytosol | 1.1.1.94 | Bovatus_RS10655 | -
Lysophospholipase L2 (2-acylglycerophosphoethanolamine, n-C14:0) | 2-Acyl-sn-glycero-3-phosphoethanolamine (n-C14:0) + H2O => Sn-Glycero-3-phosphoethanolamine + H+ + Tetradecanoate (n-C14:0) | cytosol | - | - | -
2-acyl-glycerophospho-ethanolamine acyltransferase (n-C14:0) | 2-Acyl-sn-glycero-3-phosphoethanolamine (n-C14:0) + ATP + Tetradecanoate (n-C14:0) => AMP + Phosphatidylethanolamine (ditetradecanoyl, n-C14:0) + Diphosphate | cytosol | - | Bovatus_RS04685 | -
2-acyl-glycerophospho-glycerol acyltransferase (n-C14:0) | 2-Acyl-sn-glycero-3-phosphoglycerol (n-C14:0) + ATP + Tetradecanoate (n-C14:0) => AMP + Phosphatidylglycerol (ditetradecanoyl, n-C14:0) + Diphosphate | cytosol | - | Bovatus_RS04685 | -
Lysophospholipase L2 (2-acylglycerophosphoethanolamine, n-C14:1) | 2-Acyl-sn-glycero-3-phosphoethanolamine (n-C14:1) + H2O => Sn-Glycero-3-phosphoethanolamine + H+ + Tetradecenoate (n-C14:1) | cytosol | - | - | -
2-acyl-glycerophospho-ethanolamine acyltransferase (n-C14:1) | 2-Acyl-sn-glycero-3-phosphoethanolamine (n-C14:1) + ATP + Tetradecenoate (n-C14:1) => AMP + Phosphatidylethanolamine (ditetradec-7-enoyl, n-C14:1) + Diphosphate | cytosol | - | Bovatus_RS04685 | -
2-acyl-glycerophospho-glycerol acyltransferase (n-C14:1) | 2-Acyl-sn-glycero-3-phosphoglycerol (n-C14:1) + ATP + Tetradecenoate (n-C14:1) => AMP + Phosphatidylglycerol (ditetradec-7-enoyl, n-C14:1) + Diphosphate | cytosol | - | Bovatus_RS04685 | -
Lysophospholipase L2 (2-acylglycerophosphoethanolamine, n-C18:0) | 2-Acyl-sn-glycero-3-phosphoethanolamine (n-C18:0) + H2O => Sn-Glycero-3-phosphoethanolamine + H+ + Octadecanoate (n-C18:0) | cytosol | 3.1.1.5 | - | -
2-acyl-glycerophospho-ethanolamine acyltransferase (n-C18:0) | 2-Acyl-sn-glycero-3-phosphoethanolamine (n-C18:0) + ATP + Octadecanoate (n-C18:0) => AMP + Phosphatidylethanolamine (dioctadecanoyl, n-C18:0) + Diphosphate | cytosol | 2.3.1.40 | Bovatus_RS04685 | -
2-acyl-glycerophospho-glycerol acyltransferase (n-C18:0) | 2-Acyl-sn-glycero-3-phosphoglycerol (n-C18:0) + ATP + Octadecanoate (n-C18:0) => AMP + Phosphatidylglycerol (dioctadecanoyl, n-C18:0) + Diphosphate | cytosol | - | Bovatus_RS04685 | -
Lysophospholipase L2 (2-acylglycerophosphoglycerol, n-C12:0) | 2-Acyl-sn-glycero-3-phosphoglycerol (n-C12:0) + H2O => Dodecanoate (n-C12:0) + Glycerophosphoglycerol + H+ | cytosol | - | - | -
Glycerophosphodiester phosphodiesterase (Glycerophosphoglycerol) | Glycerophosphoglycerol + H2O => Glycerol + Glycerol 3-phosphate + H+ | cytosol | 3.1.4.46 | Bovatus_RS05855 or Bovatus_RS00425 or Bovatus_RS16630 or Bovatus_RS16600 | -
Lysophospholipase L2 (2-acylglycerophosphoglycerol, n-C14:1) | 2-Acyl-sn-glycero-3-phosphoglycerol (n-C14:1) + H2O => Glycerophosphoglycerol + H+ + Tetradecenoate (n-C14:1) | cytosol | - | - | -
Lysophospholipase L2 (2-acylglycerophosphoglycerol, n-C16:1) | 2-Acyl-sn-glycero-3-phosphoglycerol (n-C16:1) + H2O => Glycerophosphoglycerol + H+ + Hexadecenoate (n-C16:1) | cytosol | - | - | -
2-acyl-glycerophospho-glycerol acyltransferase (n-C16:1) | 2-Acyl-sn-glycero-3-phosphoglycerol (n-C16:1) + ATP + Hexadecenoate (n-C16:1) => AMP + Phosphatidylglycerol (dihexadec-9-enoyl, n-C16:1) + Diphosphate | cytosol | - | Bovatus_RS04685 | -
Lysophospholipase L2 (2-acylglycerophosphoglycerol, n-C18:0) | 2-Acyl-sn-glycero-3-phosphoglycerol (n-C18:0) + H2O => Glycerophosphoglycerol + H+ + Octadecanoate (n-C18:0) | cytosol | - | - | -
Lysophospholipase L2 (2-acylglycerophosphoglycerol, n-C18:1) | 2-Acyl-sn-glycero-3-phosphoglycerol (n-C18:1) + H2O => Glycerophosphoglycerol + H+ + Octadecenoate (n-C18:1) | cytosol | - | - | -
2-acyl-glycerophospho-glycerol acyltransferase (n-C18:1) | 2-Acyl-sn-glycero-3-phosphoglycerol (n-C18:1) + ATP + Octadecenoate (n-C18:1) => AMP + Phosphatidylglycerol (dioctadec-11-enoyl, n-C18:1) + Diphosphate | cytosol | - | Bovatus_RS04685 | -
Phosphatidate phosphatase (periplasmic, n-C16:0) | H2O + 1,2-dihexadecanoyl-sn-glycerol 3-phosphate => 1,2-Diacyl-sn-glycerol (dihexadecanoyl, n-C16:0) + Phosphate | periplasm | 3.1.3.4 | - | -
Phosphatidylglycerol phosphate phosphatase (periplasm, n-C14:0) | H2O + Phosphatidylglycerophosphate (didodecanoyl, n-C12:0) => Phosphatidylglycerol (didodecanoyl, n-C12:0) + Phosphate | periplasm | 3.1.3.27 | Bovatus_RS07855 | -
Cardiolipin synthase (periplasmic, n-C12:0) | 2 Phosphatidylglycerol (didodecanoyl, n-C12:0) <=> Cardiolipin (tetradodecanoyl, n-C12:0) + Glycerol | periplasm | - | - | -
Cardiolipin hydrolase (periplasm, n-C12:0) | Cardiolipin (tetradodecanoyl, n-C12:0) + H2O => H+ + 1,2-didodecanoyl-sn-glycerol 3-phosphate + Phosphatidylglycerol (didodecanoyl, n-C12:0) | periplasm | - | - | -
Phosphatidate phosphatase (periplasmic, n-C12:0) | H2O + 1,2-didodecanoyl-sn-glycerol 3-phosphate => 1,2-Diacyl-sn-glycerol (didodecanoyl, n-C12:0) + Phosphate | periplasm | - | - | -
Phospholipase A1 (phosphatidylglycerol, n-C12:0) (periplasm) | H2O + Phosphatidylglycerol (didodecanoyl, n-C12:0) => 2-Acyl-sn-glycero-3-phosphoglycerol (n-C12:0) + Dodecanoate (n-C12:0) + H+ | periplasm | - | - | -
Cardiolipin synthase (periplasmic, n-C14:0) | 2 Phosphatidylglycerol (ditetradecanoyl, n-C14:0) <=> Cardiolipin (tetratetradecanoyl, n-C14:0) + Glycerol | periplasm | - | - | -
Cardiolipin hydrolase (periplasm, n-C14:0) | Cardiolipin (tetratetradecanoyl, n-C14:0) + H2O => H+ + 1,2-ditetradecanoyl-sn-glycerol 3-phosphate + Phosphatidylglycerol (ditetradecanoyl, n-C14:0) | periplasm | - | - | -
Phosphatidate phosphatase (periplasmic, n-C14:0) | H2O + 1,2-ditetradecanoyl-sn-glycerol 3-phosphate => 1,2-Diacyl-sn-glycerol (ditetradecanoyl, n-C14:0) + Phosphate | periplasm | - | - | -
Phospholipase A1 (phosphatidylglycerol, n-C14:0) (periplasm) | H2O + Phosphatidylglycerol (ditetradecanoyl, n-C14:0) => 2-Acyl-sn-glycero-3-phosphoglycerol (n-C14:0) + H+ + Tetradecanoate (n-C14:0) | periplasm | - | - | -
Cardiolipin synthase (periplasmic, n-C14:1) | 2 Phosphatidylglycerol (ditetradec-7-enoyl, n-C14:1) <=> Cardiolipin (tetratetradec-7-enoyl, n-C14:1) + Glycerol | periplasm | - | - | -
Cardiolipin hydrolase (periplasm, n-C14:1) | Cardiolipin (tetratetradec-7-enoyl, n-C14:1) + H2O => H+ + 1,2-ditetradec-7-enoyl-sn-glycerol 3-phosphate + Phosphatidylglycerol (ditetradec-7-enoyl, n-C14:1) | periplasm | - | - | -
Phosphatidate phosphatase (periplasmic, n-C14:1) | H2O + 1,2-ditetradec-7-enoyl-sn-glycerol 3-phosphate => 1,2-Diacyl-sn-glycerol (ditetradec-7-enoyl, n-C14:1) + Phosphate | periplasm | - | - | -
Phospholipase A1 (phosphatidylglycerol, n-C14:1) (periplasm) | H2O + Phosphatidylglycerol (ditetradec-7-enoyl, n-C14:1) => 2-Acyl-sn-glycero-3-phosphoglycerol (n-C14:1) + H+ + Tetradecenoate (n-C14:1) | periplasm | - | - | -
Cardiolipin synthase (periplasmic, n-C16:1) | 2 Phosphatidylglycerol (dihexadec-9-enoyl, n-C16:1) <=> Cardiolipin (tetrahexadec-9-enoyl, n-C16:1) + Glycerol | periplasm | - | - | -
Cardiolipin hydrolase (periplasm, n-C16:1) | Cardiolipin (tetrahexadec-9-enoyl, n-C16:1) + H2O => H+ + 1,2-dihexadec-9-enoyl-sn-glycerol 3-phosphate + Phosphatidylglycerol (dihexadec-9-enoyl, n-C16:1) | periplasm | - | - | -
Phosphatidate phosphatase (periplasmic, n-C16:1) | H2O + 1,2-dihexadec-9-enoyl-sn-glycerol 3-phosphate => 1,2-Diacyl-sn-glycerol (dihexadec-9-enoyl, n-C16:1) + Phosphate | periplasm | - | - | -
Phospholipase A1 (phosphatidylglycerol, n-C16:1) (periplasm) | H2O + Phosphatidylglycerol (dihexadec-9-enoyl, n-C16:1) => 2-Acyl-sn-glycero-3-phosphoglycerol (n-C16:1) + H+ + Hexadecenoate (n-C16:1) | periplasm | - | - | -
Cardiolipin synthase (periplasmic, n-C18:1) | 2 Phosphatidylglycerol (dioctadec-11-enoyl, n-C18:1) <=> Cardiolipin (tetraoctadec-11-enoyl, n-C18:1) + Glycerol | periplasm | - | - | -
Cardiolipin hydrolase (periplasm, n-C18:1) | Cardiolipin (tetraoctadec-11-enoyl, n-C18:1) + H2O => H+ + 1,2-dioctadec-11-enoyl-sn-glycerol 3-phosphate + Phosphatidylglycerol (dioctadec-11-enoyl, n-C18:1) | periplasm | - | - | -
Phosphatidate phosphatase (periplasmic, n-C18:1) | H2O + 1,2-dioctadec-11-enoyl-sn-glycerol 3-phosphate => 1,2-Diacyl-sn-glycerol (dioctadec-11-enoyl, n-C18:1) + Phosphate | periplasm | - | - | -
Phospholipase A1 (phosphatidylglycerol, n-C18:1) (periplasm) | H2O + Phosphatidylglycerol (dioctadec-11-enoyl, n-C18:1) => 2-Acyl-sn-glycero-3-phosphoglycerol (n-C18:1) + H+ + Octadecenoate (n-C18:1) | periplasm | - | - | -
Phosphatidylglycerol phosphate phosphatase (periplasm, n-C14:0) | H2O + Phosphatidylglycerophosphate (ditetradecanoyl, n-C14:0) => Phosphatidylglycerol (ditetradecanoyl, n-C14:0) + Phosphate | periplasm | - | Bovatus_RS07855 | -
Phosphatidylglycerol phosphate phosphatase (periplasm, n-C14:1) | H2O + Phosphatidylglycerophosphate (ditetradec-7-enoyl, n-C14:1) => Phosphatidylglycerol (ditetradec-7-enoyl, n-C14:1) + Phosphate | periplasm | - | Bovatus_RS07855 | -
Phosphatidylglycerol phosphate phosphatase (periplasm, n-C16:0) | H2O + Phosphatidylglycerophosphate (dihexadecanoyl, n-C16:0) => Phosphatidylglycerol (dihexadecanoyl, n-C16:0) + Phosphate | periplasm | 3.1.3.27 | Bovatus_RS07855 | -
Phospholipase A1 (phosphatidylglycerol, n-C16:0) (periplasm) | H2O + Phosphatidylglycerol (dihexadecanoyl, n-C16:0) => 2-Acyl-sn-glycero-3-phosphoglycerol (n-C16:0) + H+ + Hexadecanoate (n-C16:0) | periplasm | - | - | -
Phospholipase A2 (phosphatidylglycerol, n-C16:0) (periplasm) | H2O + Phosphatidylglycerol (dihexadecanoyl, n-C16:0) => 1-Acyl-sn-glycero-3-phosphoglycerol (n-C16:0) + H+ + Hexadecanoate (n-C16:0) | periplasm | - | - | -
Lysophospholipase L1 (2-acylglycerophosphoglycerol, n-C16:0) (periplasm) | 1-Acyl-sn-glycero-3-phosphoglycerol (n-C16:0) + H2O => Glycerophosphoglycerol + H+ + Hexadecanoate (n-C16:0) | periplasm | - | - | -
Phosphatidylglycerol phosphate phosphatase (periplasm, n-C16:1) | H2O + Phosphatidylglycerophosphate (dihexadec-9-enoyl, n-C16:1) => Phosphatidylglycerol (dihexadec-9-enoyl, n-C16:1) + Phosphate | periplasm | 3.1.3.27 | Bovatus_RS07855 | -
Phosphatidylglycerol phosphate phosphatase (periplasm, n-C18:0) | H2O + Phosphatidylglycerophosphate (dioctadecanoyl, n-C18:0) => Phosphatidylglycerol (dioctadecanoyl, n-C18:0) + Phosphate | periplasm | 3.1.3.27 | Bovatus_RS07855 | -
Phospholipase A1 (phosphatidylglycerol, n-C18:0) (periplasm) | H2O + Phosphatidylglycerol (dioctadecanoyl, n-C18:0) => 2-Acyl-sn-glycero-3-phosphoglycerol (n-C18:0) + H+ + Octadecanoate (n-C18:0) | periplasm | - | - | -
Phosphatidylglycerol phosphate phosphatase (periplasm, n-C18:1) | H2O + Phosphatidylglycerophosphate (dioctadec-11-enoyl, n-C18:1) => Phosphatidylglycerol (dioctadec-11-enoyl, n-C18:1) + Phosphate | periplasm | 3.1.3.27 | Bovatus_RS07855 | -
Phospholipase A1 (phosphatidylethanolamine, n-C12:0) (periplasm) | H2O + Phosphatidylethanolamine (didodecanoyl, n-C12:0) => 2-Acyl-sn-glycero-3-phosphoethanolamine (n-C12:0) + Dodecanoate (n-C12:0) + H+ | periplasm | - | - | -
Phospholipase A1 (phosphatidylethanolamine, n-C14:0) (periplasm) | H2O + Phosphatidylethanolamine (ditetradecanoyl, n-C14:0) => 2-Acyl-sn-glycero-3-phosphoethanolamine (n-C14:0) + H+ + Tetradecanoate (n-C14:0) | periplasm | - | - | -
Phospholipase A1 (phosphatidylethanolamine, n-C14:1) (periplasm) | H2O + Phosphatidylethanolamine (ditetradec-7-enoyl, n-C14:1) => 2-Acyl-sn-glycero-3-phosphoethanolamine (n-C14:1) + H+ + Tetradecenoate (n-C14:1) | periplasm | - | - | -
Phospholipase A1 (phosphatidylethanolamine, n-C18:0) (periplasm) | H2O + Phosphatidylethanolamine (dioctadecanoyl, n-C18:0) => 2-Acyl-sn-glycero-3-phosphoethanolamine (n-C18:0) + H+ + Octadecanoate (n-C18:0) | periplasm | 3.1.1.32 | - | -
Phospholipase A2 (phosphatidylethanolamine, n-C16:0) (periplasm) | H2O + Phosphatidylethanolamine (dihexadecanoyl, n-C16:0) => 1-Acyl-sn-glycero-3-phosphoethanolamine (n-C16:0) + H+ + Hexadecanoate (n-C16:0) | periplasm | - | - | -
Lysophospholipase L1 (2-acylglycerophosphoethanolamine, n-C16:0) (periplasm) | 1-Acyl-sn-glycero-3-phosphoethanolamine (n-C16:0) + H2O => Sn-Glycero-3-phosphoethanolamine + H+ + Hexadecanoate (n-C16:0) | periplasm | - | - | -
Sulfite reductase | 5 H+ + 3 NADH + Sulfite => 3 H2O + Hydrogen sulfide + 3 NAD+ | cytosol | - | - | -

Genes: Bovatus_RS04685, Bovatus_RS00600, Bovatus_RS22930, Bovatus_RS19870, Bovatus_RS20005, Bovatus_RS20985, Bovatus_RS22935, Bovatus_RS10655, Bovatus_RS05855, Bovatus_RS00425, Bovatus_RS16630, Bovatus_RS16600, Bovatus_RS07855, Bovatus_RS11180, pssA